Glycolysis / Gluconeogenesis in an organism or community that the file does not name
Subsystem of 12633 (SBRG/Pseudomonas_putida_GEMs), a genome-scale metabolic model of an organism or community that the file does not name. It holds 13 reactions and 17 genes.
The model file names no subsystems; reactions are grouped by the subsystem or pathway that their identifiers have in BiGG, VMH, KEGG or MetaCyc, so a group may be only a fragment of its pathway.

- D-Glycerate 2-phosphate <=> H2O + Phosphoenolpyruvate in the cytosol. enolase (EC 4.2.1.11), encoded by 12633_01182.
- ADP + H+ + Phosphoenolpyruvate => ATP + Pyruvate in the cytosol. pyruvate kinase (EC 2.7.1.40), encoded by PP_1362 or 12633_03891.
- CoA + NAD+ + Pyruvate => Acetyl-CoA + CO2 + NADH in the cytosol. pyruvate dehydrogenase (EC 1.2.1, 1.2.1.51, 1.2.4.1), encoded by 12633_00636 or 12633_00635.
- ATP + H2O + Pyruvate => AMP + 2 H+ + Phosphoenolpyruvate + Phosphate in the cytosol. phosphoenolpyruvate synthase (EC 2.7.9.2), encoded by PP_2082.
- D-Fructose 1,6-bisphosphate <=> Dihydroxyacetone phosphate + Glyceraldehyde 3-phosphate in the cytosol. fructose bisphosphate aldolase (EC 4.1.2.13), encoded by PP_4960.
- Dihydroxyacetone phosphate <=> Glyceraldehyde 3-phosphate in the cytosol. triose phosphate isomerase (EC 5.3.1.1), encoded by PP_4715.
- Glyceraldehyde 3-phosphate + NAD+ + Phosphate <=> 3-Phospho-D-glyceroyl phosphate + H+ + NADH in the cytosol. glyceraldehyde 3 phosphate dehydrogenase (EC 1.2.1.12), encoded by 12633_01655 or 12633_01031.
- 3-Phospho-D-glycerate + ATP <=> 3-Phospho-D-glyceroyl phosphate + ADP in the cytosol. phosphoglycerate kinase (EC 2.7.2.3), encoded by PP_4963.
- Glyceraldehyde 3-phosphate + NADP+ + Phosphate <=> 3-Phospho-D-glyceroyl phosphate + H+ + NADPH in the cytosol. Glyceraldehyde-3-phosphate dehydrogenase (NAD(P)+) (phosphorylating) (EC 1.2.1.13, 1.2.1.59), encoded by PP_0665 or PP_3443.
- D-Fructose 1,6-bisphosphate + H2O => D-Fructose 6-phosphate + Phosphate in the cytosol. fructose bisphosphatase (EC 3.1.3.11), encoded by 12633_05162.
- D-Glucose 6-phosphate <=> D-Fructose 6-phosphate in the cytosol. glucose 6 phosphate isomerase (EC 5.3.1.9), encoded by 12633_04732.
- ATP + D-Glucose 1-phosphate + H+ => ADPglucose + Diphosphate in the cytosol. glucose 1 phosphate adenylyltransferase (EC 2.7.7.27), no gene assigned.
- D-Glycerate 2-phosphate <=> 3-Phospho-D-glycerate in the cytosol. phosphoglycerate mutase (EC 5.4.2.1), encoded by 12633_03555 or 12633_05175.